Lysine biosynthesis in Lactiplantibacillus plantarum
Subsystem of Lactobacillus plantarum strain LY-78 (Tjmoutinho/Lactobacillus), a genome-scale metabolic model of Lactiplantibacillus plantarum. It holds 7 reactions and 4 genes.
The model file names no subsystems; reactions are grouped by the subsystem or pathway that their identifiers have in BiGG, VMH, KEGG or MetaCyc, so a group may be only a fragment of its pathway.

1. N6-Acetyl-LL-2,6-diaminoheptanedioate amidohydrolase, EC 3.5.1.47
   H2O + N-acetyl-LL-2,6-diaminopimelate ⇌ Acetate + LL-2,6-Diaminopimelate  (cytosol)
   Genes: 1590_._293_._peg_._3005

2. LL-2,6-Diaminoheptanedioate 2-epimerase, EC 5.1.1.7
   LL-2,6-Diaminopimelate ⇌ meso-2,6-Diaminopimelate  (cytosol)
   Genes: 1590_._293_._peg_._66

3. meso-2,6-diaminoheptanedioate carboxy-lyase (L-lysine-forming), EC 4.1.1.20
   H+ + meso-2,6-Diaminopimelate ⇌ CO2 + L-Lysine  (cytosol)
   Genes: 1590_._293_._peg_._536

4. UDP-N-acetylmuramoyl-L-alanyl-D-glutamate:(L)-meso-2,6-diaminoheptanedioate gamma-ligase (ADP-forming), EC 6.3.2.13
   ATP + meso-2,6-Diaminopimelate + UDP-N-acetylmuramoyl-L-alanyl-D-glutamate → ADP + Phosphate + H+ + UDP-N-acetylmuramoyl-L-alanyl-D-gamma-glutamyl-meso-2-6-diaminopimelate  (cytosol)

5. UDP-N-acetylmuramoyl-L-alanyl-D-glutamyl-meso-2,6-diaminoheptanedioate:D-alanyl-D-alanine ligase(ADP-forming), EC 6.3.2.10, 6.3.2.15
   ATP + Ala-Ala + UDP-N-acetylmuramoyl-L-alanyl-D-gamma-glutamyl-meso-2-6-diaminopimelate → ADP + Phosphate + H+ + UDP-N-acetylmuramoyl-L-alanyl-D-glutamyl-6-carboxy-L-lysyl-D-alanyl- D-alanine  (cytosol)

6. rxn03012, EC 3.5.99.-
   L-2-Amino-6-oxopimelate → H2O + H+ + tetrahydrodipicolinate  (cytosol)

7. Acetyl-CoA:L-2,3,4,5-tetrahydrodipicolinate N2-acetyltransferase, EC 2.3.1.89
   H2O + Acetyl-CoA + tetrahydrodipicolinate ⇌ CoA + L-2-Acetamido-6-oxopimelate  (cytosol)
   Genes: 1590_._293_._peg_._3004